SRR9220085.asm1 (Gibbons-Lab/2021_microbiome_course_data): Citric Acid Cycle
Organism: an organism or community that the file does not name
12 reactions and 14 genes.
The model file names no subsystems; reactions are grouped by the subsystem or pathway that their identifiers have in BiGG, VMH, KEGG or MetaCyc, so a group may be only a fragment of its pathway.

reaction | equation | compartment | EC | gene rule | PMID
FRD | Flavin adenine dinucleotide reduced + Fumarate → Flavin adenine dinucleotide oxidized + Succinate | cytosol | 1.3.5.1 | k141_11_150 or (k141_11_149 and k141_11_150) | -
SUCOAS: Succinyl-CoA synthetase (ADP-forming) | ATP + Coenzyme A + Succinate ⇌ ADP + Phosphate + Succinyl-CoA | cytosol | 6.2.1.5 | k141_11_442 and k141_11_443 | -
FRD2: Fumarate reductase | Fumarate + Menaquinol 8 → Menaquinone 8 + Succinate | cytosol | - | k141_11_150 or (k141_11_149 and k141_11_150) | -
FRD3: Fumarate reductase | 2-Demethylmenaquinol 8 + Fumarate → 2-Demethylmenaquinone 8 + Succinate | cytosol | 1.3.99.1 | k141_11_150 or (k141_11_149 and k141_11_150) | -
MDH: Malate dehydrogenase | L-Malate + Nicotinamide adenine dinucleotide ⇌ H+ + Nicotinamide adenine dinucleotide - reduced + Oxaloacetate | cytosol | 1.1.1.299, 1.1.1.37 | k141_20_143 or k141_23_449 | -
CS: Citrate synthase | Acetyl-CoA + H2O + Oxaloacetate → Citrate + Coenzyme A + H+ | cytosol | 2.3.3.1, 2.3.3.16, 2.3.3.3 | k141_25_17 | -
ACONT: Aconitate hydratase | Citrate ⇌ Isocitrate | cytosol | 4.2.1.3 | k141_20_80 or k141_23_269 or (k141_23_269 and k141_23_270) | -
ACONTb: Aconitase (half-reaction B, Isocitrate hydro-lyase) | Cis-Aconitate + H2O ⇌ Isocitrate | cytosol | 4.2.1.3 | k141_20_80 or k141_23_269 | -
ICDHyr: Isocitrate dehydrogenase (NADP) | Isocitrate + Nicotinamide adenine dinucleotide phosphate ⇌ 2-Oxoglutarate + CO2 + Nicotinamide adenine dinucleotide phosphate - reduced | cytosol | 1.1.1.42 | k141_11_354 or k141_21_53 | -
AKGDH: 2-Oxogluterate dehydrogenase | 2-Oxoglutarate + Coenzyme A + Nicotinamide adenine dinucleotide → CO2 + Nicotinamide adenine dinucleotide - reduced + Succinyl-CoA | cytosol | 1.2.1.52, 1.2.4.2, 1.8.1.4, 2.3.1.61 | k141_11_533 | -
ACONTa: Aconitase (half-reaction A, Citrate hydro-lyase) | Citrate ⇌ Cis-Aconitate + H2O | cytosol | 4.2.1.3 | k141_20_80 or k141_23_269 | -
SUCD1: Succinate dehydrogenase | Flavin adenine dinucleotide reduced + Fumarate → Flavin adenine dinucleotide oxidized + Succinate | cytosol | 1.3.5.1 | k141_11_150 or k141_21_48 or (k141_11_149 and k141_11_150) | -